Cardiolipin Biosynthesis CL(16:1(9Z)/16:1(9Z)/18:1(11Z)/20:4(5Z,8Z,11Z,14Z)) (SMP0077737, PW078753)

Organism: Bos taurus
Category: Metabolic

Description:
Cardiolipin (CL) is an important component of the inner mitochondrial membrane where it constitutes about 20% of the total lipid composition. It is essential for the optimal function of numerous enzymes that are involved in mitochondrial energy metabolism. (Wikipedia) Cardiolipin biosynthesis occurs mainly in the mitochondria, but there also exists an alternative synthesis route for CDP-diacylglycerol that takes place in the endoplasmic reticulum. This second route may supplement this pathway. All membrane-localized enzymes are coloured dark green in the image. First, dihydroxyacetone phosphate (or glycerone phosphate) from glycolysis is used by the cytosolic enzyme glycerol-3-phosphate dehydrogenase [NAD(+)] to synthesize sn-glycerol 3-phosphate. Second, the mitochondrial outer membrane enzyme glycerol-3-phosphate acyltransferase esterifies an acyl-group to the sn-1 position of sn-glycerol 3-phosphate to form 1-acyl-sn-glycerol 3-phosphate (lysophosphatidic acid or LPA). Third, the enzyme 1-acyl-sn-glycerol-3-phosphate acyltransferase converts LPA into phosphatidic acid (PA or 1,2-diacyl-sn-glycerol 3-phosphate) by esterifying an acyl-group to the sn-2 position of the glycerol backbone. PA is then transferred to the inner mitochondrial membrane to continue cardiolipin synthesis. Fourth, magnesium-dependent phosphatidate cytidylyltransferase catalyzes the conversion of PA into CDP-diacylglycerol. Fifth, CDP-diacylglycerol--glycerol-3-phosphate 3-phosphatidyltransferase synthesizes phosphatidylglycerophosphate (PGP). Sixth, phosphatidylglycerophosphatase and protein-tyrosine phosphatase dephosphorylates PGP to form phosphatidylglycerol (PG). Last, cardiolipin synthase catalyzes the synthesis of cardiolipin by transferring a phosphatidyl group from a second CDP-diacylglycerol to PG. It requires a divalent metal cation cofactor.

Reactions:
1. NADH + Dihydroxyacetone phosphate + Hydrogen Ion => NAD + Glycerol 3-phosphate; catalysed by Glycerol-3-phosphate dehydrogenase [NAD(+)], cytoplasmic (GPD1)
2. Palmitoleyl-CoA + Glycerol 3-phosphate => Coenzyme A + LPA(16:1(9Z)/0:0); catalysed by Dihydroxyacetone phosphate acyltransferase (GNPAT)
3. LPA(16:1(9Z)/0:0) + Palmitoleyl-CoA => Coenzyme A + PA(16:1(9Z)/16:1(9Z)); catalysed by 1-acyl-sn-glycerol-3-phosphate acyltransferase delta (AGPAT4)
4. Transport: PA(16:1(9Z)/16:1(9Z)) [Mitochondrial Outer Membrane] => PA(16:1(9Z)/16:1(9Z)) [Mitochondrial Inner Membrane]
5. Cytidine triphosphate + PA(16:1(9Z)/16:1(9Z)) => CDP-DG(16:1(9Z)/16:1(9Z)) + Pyrophosphate; catalysed by Phosphatidate cytidylyltransferase 2 (CDS2); EC 2.7.7.41
6. CDP-DG(16:1(9Z)/16:1(9Z)) + Glycerol 3-phosphate => Cytidine monophosphate + PGP(16:1(9Z)/16:1(9Z)); catalysed by CDP-diacylglycerol--glycerol-3-phosphate 3-phosphatidyltransferase, mitochondrial (PGS1); EC 2.7.8.5
7. PGP(16:1(9Z)/16:1(9Z)) + Water => PG(16:1(9Z)/16:1(9Z)) + Phosphate; catalysed by Protein tyrosine phosphatase, mitochondrial 1 (PTPMT1)
8. CDP-DG(18:1(11Z)/20:4(5Z,8Z,11Z,14Z)) + PG(16:1(9Z)/16:1(9Z)) => Cytidine monophosphate + CL(16:1(9Z)/16:1(9Z)/18:1(11Z)/20:4(5Z,8Z,11Z,14Z)); catalysed by CRLS1 protein (CRLS1)

Linked pathways:
Glycolysis via Dihydroxyacetone phosphate

Proteins:
Glycerol-3-phosphate dehydrogenase [NAD(+)], cytoplasmic (GPD1, Q5EA88); Phosphatidate cytidylyltransferase 2 (CDS2, A0JNC1); Dihydroxyacetone phosphate acyltransferase (GNPAT, A4IF87); CDP-diacylglycerol--glycerol-3-phosphate 3-phosphatidyltransferase, mitochondrial (PGS1, Q2KJ28); CRLS1 protein (CRLS1, A5PJS7); Protein tyrosine phosphatase, mitochondrial 1 (PTPMT1, Q2NKZ7); 1-acyl-sn-glycerol-3-phosphate acyltransferase delta (AGPAT4, Q5E9R2)

Metabolites:
CDP-DG(16:1(9Z)/16:1(9Z)); CDP-DG(18:1(11Z)/20:4(5Z,8Z,11Z,14Z)); CL(16:1(9Z)/16:1(9Z)/18:1(11Z)/20:4(5Z,8Z,11Z,14Z)); Coenzyme A; Cytidine monophosphate; Cytidine triphosphate; Dihydroxyacetone phosphate; Glycerol 3-phosphate; Hydrogen Ion; LPA(16:1(9Z)/0:0); NAD; NADH; PA(16:1(9Z)/16:1(9Z)); PG(16:1(9Z)/16:1(9Z)); PGP(16:1(9Z)/16:1(9Z)); Palmitoleyl-CoA; Phosphate; Pyrophosphate; Water